B_wexlerae (DriesClose/Validation-PaRMMoSaHN): L-phenylalanine degradation IV (mammalian, via side chain)
Organism: an organism or community that the file does not name
29 reactions and 5 genes.

1. L-Tryptophan:2-oxoglutarate aminotransferase (rxn00483_c0), EC 2.6.1.1, 2.6.1.57, 2.6.1.27
   2-Oxoglutarate + L-Tryptophan <-> L-Glutamate + Indolepyruvate  (cytosol)
   Genes: KMAKEL_08250
   KEGG R00684; MetaNetX MNXR104947

2. L-Phenylalanine:2-oxoglutarate aminotransferase (rxn00493_c0), EC 2.6.1.1, 2.6.1.57, 2.6.1.27
   2-Oxoglutarate + L-Phenylalanine <-> L-Glutamate + Phenylpyruvate  (cytosol)
   Genes: KMAKEL_08250
   MetaNetX MNXR102631

3. 5-Hydroxy-L-tryptophan:2-oxoglutarate aminotransferase (rxn01947_c0), EC 2.6.1.1, 2.6.1.57, 2.6.1.27
   2-Oxoglutarate + 5-Hydroxy-L-tryptophan <-> L-Glutamate + 5-Hydroxyindolepyruvate  (cytosol)
   Genes: KMAKEL_08250
   MetaNetX MNXR107675

4. Phenyllactate:NAD+ oxidoreductase (rxn00997_c0), EC 1.1.1.110, 1.1.1.222
   NAD + PLCT <-> H+ + NADH + Phenylpyruvate  (cytosol)
   Genes: KMAKEL_00295 or KMAKEL_08630
   MetaNetX MNXR106955

5. Phenyllactate:NADP+ oxidoreductase (rxn00998_c0), EC 1.1.1.110, 1.1.1.222
   NADP + PLCT <-> H+ + NADPH + Phenylpyruvate  (cytosol)
   Genes: KMAKEL_00295 or KMAKEL_08630
   MetaNetX MNXR106956

6. Indolelactate:NAD+ oxidoreductase (rxn01447_c0), EC 1.1.1.110, 1.1.1.222
   NAD + Indolelactate <-> H+ + NADH + Indolepyruvate  (cytosol)
   Genes: KMAKEL_00295
   KEGG R01971; MetaNetX MNXR107253

7. Tryptamine:oxygen oxidoreductase(deaminating)(flavin-containing) (rxn01564_c0), EC 1.4.3.4, 1.4.3.9
   H2O + O2 + Tryptamine -> H2O2 + NH3 + Indoleacetaldehyde  (cytosol)
   Genes: KMAKEL_15475
   KEGG R02173; MetaNetX MNXR104952

8. Tyramine:oxygen oxidoreductase(deaminating)(flavin-containing) (rxn01715_c0), EC 1.4.3.4, 1.4.3.9
   H2O + O2 + Tyramine -> H2O2 + NH3 + 4-Hydroxyphenylacetaldehyde  (cytosol)
   Genes: KMAKEL_15475
   KEGG R02382; MetaNetX MNXR104996

9. Aminoacetone:oxygen oxidoreductase(deaminating)(flavin-containing) (rxn01833_c0), EC 1.4.3.4, 1.4.3.9
   H2O + O2 + Aminoacetone -> H2O2 + NH3 + 2-Oxopropanal  (cytosol)
   Genes: KMAKEL_15475
   KEGG R02529; MetaNetX MNXR95149

10. 4-[(1R)-2-Amino-1-hydroxyethyl]-1,2-benzenediol:oxygen oxidoreductase(deaminating)(flavin-containing) (rxn01836_c0), EC 1.4.3.4, 1.4.3.9
   H2O + O2 + Arterenol -> H2O2 + NH3 + 3,4-Dihydroxymandelaldehyde  (cytosol)
   Genes: KMAKEL_15475
   KEGG R02532; MetaNetX MNXR94988

11. Phenethylamine:oxygen oxidoreductase (deaminating) (rxn01903_c0), EC 1.4.3.4, 1.4.3.9
   H2O + O2 + Phenethylamine -> H2O2 + NH3 + alpha-Tolualdehyde  (cytosol)
   Genes: KMAKEL_15475
   KEGG R02613; MetaNetX MNXR102461

12. Phenylacetaldehyde:NAD+ oxidoreductase (rxn01840_c0), EC 1.2.1.39
   H2O + NAD + alpha-Tolualdehyde <-> H+ + NADH + PACT  (cytosol)
   Genes: KMAKEL_18435
   KEGG R02536; MetaNetX MNXR95743

13. 5-Hydroxytryptamine:oxygen oxidoreductase(deaminating)(flavin-containing) (rxn02081_c0), EC 1.4.3.4, 1.4.3.9
   H2O + O2 + Serotonin -> H2O2 + NH3 + 5-Hydroxyindoleacetaldehyde  (cytosol)
   Genes: KMAKEL_15475
   KEGG R02908; MetaNetX MNXR95082

14. 4-[(1R)-1-Hydroxy-2-(methylamino)ethyl]-1,2-benzenediol:oxygen oxidoreductase(deaminating)(flavin-containing) (rxn02087_c0), EC 1.4.3.4, 1.4.3.9
   H2O + O2 + L-Adrenaline -> H2O2 + Methanamine + 3,4-Dihydroxymandelaldehyde  (cytosol)
   Genes: KMAKEL_15475
   KEGG R02919; MetaNetX MNXR107825

15. 4-hydroxyphenyllactate:NAD+ oxidoreductase (rxn02392_c0), EC 1.1.1.110, 1.1.1.222
   NAD + HPL <-> H+ + NADH + p-hydroxyphenylpyruvate  (cytosol)
   Genes: KMAKEL_00295 or KMAKEL_08630
   KEGG R03336; MetaNetX MNXR94842

16. (R)-3-(4-hydroxyphenyl)lactate:NAD+ 2-oxidoreductase (rxn02393_c0), EC 1.1.1.110, 1.1.1.222
   NAD + (R)-3-(4-Hydroxyphenyl)lactate <-> H+ + NADH + p-hydroxyphenylpyruvate  (cytosol)
   Genes: KMAKEL_00295
   KEGG R03337; MetaNetX MNXR108103

17. 4-Hydroxyphenyllactate:NADP+ oxidoreductase (rxn02394_c0), EC 1.1.1.110, 1.1.1.222
   NADP + HPL <-> H+ + NADPH + p-hydroxyphenylpyruvate  (cytosol)
   Genes: KMAKEL_00295 or KMAKEL_08630
   KEGG R03338; MetaNetX MNXR108104

18. (R)-3-(4-hydroxyphenyl)lactate:NADP+ 2-oxidoreductase (rxn02395_c0), EC 1.1.1.110, 1.1.1.222
   NADP + (R)-3-(4-Hydroxyphenyl)lactate <-> H+ + NADPH + p-hydroxyphenylpyruvate  (cytosol)
   Genes: KMAKEL_00295
   KEGG R03339; MetaNetX MNXR108105

19. N-Acetylputrescine:oxygen oxidoreductase(deaminating)(flavin-containing) (rxn02826_c0), EC 1.4.3.4, 1.4.3.9
   H2O + O2 + N-Acetylputrescine -> H2O2 + NH3 + N4-Acetylaminobutanal  (cytosol)
   Genes: KMAKEL_15475
   KEGG R04025; MetaNetX MNXR95900

20. 4-(2-Aminoethyl)-1,2-benzenediol:oxygen oxidoreductase(deaminating)(flavin-containing) (rxn02993_c0), EC 1.4.3.4, 1.4.3.9
   H2O + O2 + Dopamine -> H2O2 + NH3 + Protocatechuatealdehyde  (cytosol)
   Genes: KMAKEL_15475
   KEGG R04300; MetaNetX MNXR94989

21. N-Methylhistamine:oxygen oxidoreductase (deaminating) (copper-containing) (rxn03195_c0), EC 1.4.3.4, 1.4.3.9
   H2O + O2 + 3-Methylhistamine -> H2O2 + NH3 + Methylimidazoleacetaldehyde  (cytosol)
   Genes: KMAKEL_15475
   KEGG R04674; MetaNetX MNXR109037

22. 3-Methoxytyramine:oxygen oxidoreductase (deaminating) (copper-containing) (rxn03342_c0), EC 1.4.3.4, 1.4.3.9
   H2O + O2 + 3-Methoxytyramine -> H2O2 + NH3 + 3-Methoxy-4-hydroxyphenylacetaldehyde  (cytosol)
   Genes: KMAKEL_15475
   KEGG R04890; MetaNetX MNXR94931

23. L-Normetanephrine:oxygen oxidoreductase (deaminating) (copper-containing) (rxn03345_c0), EC 1.4.3.4, 1.4.3.9
   H2O + O2 + L-Normetanephrine -> H2O2 + NH3 + 3-Methoxy-4-hydroxyphenylglycolaldehyde  (cytosol)
   Genes: KMAKEL_15475
   KEGG R04893; MetaNetX MNXR109198

24. L-Metanephrine:oxygen oxidoreductase (deaminating) (flavin-containing) (rxn03346_c0), EC 1.4.3.4, 1.4.3.9
   H2O + O2 + L-Metanephrine -> H2O2 + Methanamine + 3-Methoxy-4-hydroxyphenylglycolaldehyde  (cytosol)
   Genes: KMAKEL_15475
   KEGG R04894; MetaNetX MNXR109199

25. 3-Hydroxykynurenamine:oxygen oxidoreductase(deaminating)(flavin-containing) (rxn03358_c0), EC 1.4.3.4, 1.4.3.9
   O2 + 3-Hydroxykynurenamine -> H2O2 + NH3 + Quinoline-4,8-diol  (cytosol)
   Genes: KMAKEL_15475
   KEGG R04907; MetaNetX MNXR94907

26. 5-Hydroxykynurenamine:oxygen oxidoreductase(deaminating)(flavin-containing) (rxn03359_c0), EC 1.4.3.4, 1.4.3.9
   O2 + 5-Hydroxykynurenamine -> H2O2 + NH3 + Quinoline-4,6-diol  (cytosol)
   Genes: KMAKEL_15475

27. didemethylcitalopram:oxygen oxidoreductase(deaminating)(flavin-containing) (rxn11875_c0), EC 1.4.3.4, 1.4.3.9
   H2O + O2 + Didemethylcitalopram -> H2O2 + NH3 + Citalopram aldehyde  (cytosol)
   Genes: KMAKEL_15475
   KEGG R08348; MetaNetX MNXR97217

28. Citalopram:oxygen oxidoreductase(deaminating)(flavin-containing) (rxn12038_c0), EC 1.4.3.4, 1.4.3.9
   H2O + O2 + Citalopram -> H2O2 + Citalopram aldehyde + (CH3)2NH  (cytosol)
   Genes: KMAKEL_15475
   KEGG R08346; MetaNetX MNXR111897

29. Demethylcitalopram:oxygen oxidoreductase(deaminating)(flavin-containing) (rxn12039_c0), EC 1.4.3.4, 1.4.3.9
   H2O + O2 + Demethylcitalopram -> H2O2 + Methanamine + Citalopram aldehyde  (cytosol)
   Genes: KMAKEL_15475
   KEGG R08347; MetaNetX MNXR111898